SRR9205944.asm1 (Gibbons-Lab/2021_microbiome_course_data): Nucleotide Salvage Pathway
Organism: an organism or community that the file does not name
125 reactions and 61 genes.
The model file names no subsystems; reactions are grouped by the subsystem or pathway that their identifiers have in BiGG, VMH, KEGG or MetaCyc, so a group may be only a fragment of its pathway.

1. 2',3'-cyclic-nucleotide phosphodiesterase (UMP) (periplasm), EC 3.1.4.16
   2',3'-Cyclic UMP + H2O => 3 UMP + H+  (periplasm)
   Genes: k141_97_13

2. 3'-nucleotidase (UMP) (periplasm), EC 3.1.3.6
   3 UMP + H2O => Phosphate + Uridine  (periplasm)
   Genes: k141_97_13

3. 2',3'-cyclic-nucleotide phosphodiesterase (CMP) (periplasm), EC 3.1.4.16
   2',3'-Cyclic CMP + H2O => 3 CMP + H+  (periplasm)
   Genes: k141_97_13

4. 3'-nucleotidase (CMP) (periplasm), EC 3.1.3.6
   3 CMP + H2O => Cytidine + Phosphate  (periplasm)
   Genes: k141_97_13

5. 2',3'-cyclic-nucleotide phosphodiesterase (AMP) (periplasm), EC 3.1.4.16
   2',3'-Cyclic AMP + H2O => 3 AMP + H+  (periplasm)
   Genes: k141_97_13

6. 3'-nucleotidase (AMP) (periplasm), EC 3.1.3.6
   3 AMP + H2O => Adenosine + Phosphate  (periplasm)
   Genes: k141_97_13

7. 2',3'-cyclic-nucleotide phosphodiesterase (GMP) (periplasm), EC 3.1.4.16
   2',3'-Cyclic GMP + H2O => Guanosine 3 phosphate + H+  (periplasm)
   Genes: k141_97_13

8. 3'-nucleotidase (GMP) (periplasm), EC 3.1.3.6
   Guanosine 3 phosphate + H2O => Guanosine + Phosphate  (periplasm)
   Genes: k141_97_13

9. Adenylate kinase, EC 2.7.4.3
   AMP + ATP <=> 2 ADP  (cytosol)
   Genes: k141_9_34

10. Adentylate kinase (GTP), EC 2.7.4.10, 2.7.4.4
   AMP + GTP <=> ADP + GDP  (cytosol)
   Genes: k141_9_34

11. Adenylate cyclase, EC 4.6.1.1
   ATP => CAMP + Diphosphate  (cytosol)

12. 3',5'-cyclic-nucleotide phosphodiesterase, EC 3.1.4.17, 3.1.4.53
   CAMP + H2O => AMP + H+  (cytosol)
   Genes: k141_121_130

13. AMP nucleosidase, EC 3.2.2.4
   AMP + H2O => Adenine + Alpha-D-Ribose 5-phosphate  (cytosol)
   Genes: k141_36_128

14. Adenine phosphoribosyltransferase, EC 2.4.2.7, 2.4.2.8
   Adenine + 5-Phospho-alpha-D-ribose 1-diphosphate => AMP + Diphosphate  (cytosol)
   Genes: k141_109_21 or k141_118_158 or k141_42_29 or k141_9_33

15. Purine-nucleoside phosphorylase (Adenosine), EC 2.4.2.1
   Adenosine + Phosphate <=> Adenine + Alpha-D-Ribose 1-phosphate  (cytosol)
   Genes: k141_94_10 or k141_95_170

16. Purine-nucleoside phosphorylase (Deoxyadenosine), EC 2.4.2.1
   Deoxyadenosine + Phosphate <=> 2-Deoxy-D-ribose 1-phosphate + Adenine  (cytosol)
   Genes: k141_94_10 or k141_95_170

17. Deoxyuridine phosphorylase, EC 2.4.2.1, 2.4.2.2, 2.4.2.3, 2.4.2.4
   Deoxyuridine + Phosphate <=> 2-Deoxy-D-ribose 1-phosphate + Uracil  (cytosol)
   Genes: k141_94_10 or k141_95_170

18. Purine-nucleoside phosphorylase (Deoxyguanosine), EC 2.4.2.1, 2.4.2.4
   Deoxyguanosine + Phosphate <=> 2-Deoxy-D-ribose 1-phosphate + Guanine  (cytosol)
   Genes: k141_94_10 or k141_95_170

19. Purine-nucleoside phosphorylase (Deoxyinosine), EC 2.4.2.1, 2.4.2.4
   Deoxyinosine + Phosphate <=> 2-Deoxy-D-ribose 1-phosphate + Hypoxanthine  (cytosol)
   Genes: k141_94_10 or k141_95_170

20. Thymidine phosphorylase, EC 2.4.2.2, 2.4.2.4
   Phosphate + Thymidine <=> 2-Deoxy-D-ribose 1-phosphate + Thymine  (cytosol)
   Genes: k141_94_10

21. Hypoxanthine phosphoribosyltransferase (Hypoxanthine), EC 2.4.2.8
   Hypoxanthine + 5-Phospho-alpha-D-ribose 1-diphosphate => IMP + Diphosphate  (cytosol)
   Genes: k141_9_33

22. 5'-nucleotidase (IMP), EC 3.1.3.5, 3.1.3.99
   H2O + IMP => Inosine + Phosphate  (cytosol)
   Genes: k141_76_25

23. Purine-nucleoside phosphorylase (Inosine), EC 2.4.2.1, 2.4.2.15
   Inosine + Phosphate <=> Hypoxanthine + Alpha-D-Ribose 1-phosphate  (cytosol)
   Genes: k141_94_10 or k141_95_170

24. Purine-nucleoside phosphorylase (Guanosine), EC 2.4.2.1, 2.4.2.15
   Guanosine + Phosphate <=> Guanine + Alpha-D-Ribose 1-phosphate  (cytosol)
   Genes: k141_94_10 or k141_95_170

25. Guanine deaminase, EC 3.5.4.3
   Guanine + H2O + H+ => Ammonium + Xanthine  (cytosol)
   Genes: k141_22_38

26. Purine-nucleoside phosphorylase (Xanthosine), EC 2.4.2.-, 2.4.2.1
   Phosphate + Xanthosine <=> Alpha-D-Ribose 1-phosphate + Xanthine  (cytosol)
   Genes: k141_94_10

27. Xanthine phosphoribosyltransferase, EC 2.4.2.22, 2.4.2.8
   5-Phospho-alpha-D-ribose 1-diphosphate + Xanthine => Diphosphate + Xanthosine 5'-phosphate  (cytosol)
   Genes: k141_42_29 or k141_9_33

28. 5'-nucleotidase (XMP), EC 3.1.3.5
   H2O + Xanthosine 5'-phosphate => Phosphate + Xanthosine  (cytosol)
   Genes: k141_41_39 or k141_76_25 or k141_97_13

29. Guanine phosphoribosyltransferase, EC 2.4.2.22, 2.4.2.7, 2.4.2.8
   Guanine + 5-Phospho-alpha-D-ribose 1-diphosphate => GMP + Diphosphate  (cytosol)
   Genes: k141_109_21 or k141_118_158 or k141_9_33

30. Guanylate kinase (GMP:ATP), EC 2.7.4.8
   ATP + GMP <=> ADP + GDP  (cytosol)
   Genes: k141_131_125

31. 5'-nucleotidase (GMP), EC 3.1.3.5
   GMP + H2O => Guanosine + Phosphate  (cytosol)
   Genes: k141_41_39 or k141_76_25 or k141_97_13

32. Dihydrouracil dehydrogenase (NAD), EC 1.3.1.1
   5,6-dihydrouracil + NAD+ <=> H+ + NADH + Uracil  (cytosol)
   Genes: k141_96_36

33. Uracil phosphoribosyltransferase, EC 2.4.2.9
   5-Phospho-alpha-D-ribose 1-diphosphate + Uracil => Diphosphate + UMP  (cytosol)
   Genes: k141_89_32

34. 5'-nucleotidase (UMP), EC 3.1.3.5
   H2O + UMP => Phosphate + Uridine  (cytosol)
   Genes: k141_41_39 or k141_76_25

35. Uridine kinase  ATPUridine, EC 2.7.1.213, 2.7.1.48
   ATP + Uridine => ADP + H+ + UMP  (cytosol)
   Genes: k141_113_80 or k141_23_12

36. UMP kinase, EC 2.7.4.14, 2.7.4.22, 2.7.4.4
   ATP + UMP <=> ADP + UDP  (cytosol)
   Genes: k141_131_226 or k141_3_104 or k141_96_34 or (k141_131_226 and k141_3_104)

37. Uridine kinase (GTP:Uridine), EC 2.7.1.48
   GTP + Uridine => GDP + H+ + UMP  (cytosol)
   Genes: k141_113_80 or k141_23_12

38. Ap4A synthetase, EC 2.7.7
   2 ATP + H+ => P1,P4-Bis(5'-adenosyl) tetraphosphate + Diphosphate  (cytosol)
   Genes: k141_131_286 or k141_59_45

39. Ap4A hydrolase, EC 3.6.1.41
   P1,P4-Bis(5'-adenosyl) tetraphosphate + H2O => 2 ADP + 2 H+  (cytosol)

40. ATP amine hydrolysis (spontaneous), EC 3.5.4.17, 3.5.4.18
   ATP + H2O + H+ => ITP + Ammonium  (cytosol)
   Genes: none (spontaneous)

41. Adentylate kinase (ITP)
   AMP + ITP <=> ADP + IDP  (cytosol)
   Genes: k141_9_34

42. Nucleoside-triphosphatase (ITP), EC 3.6.1.5
   H2O + ITP => H+ + IDP + Phosphate  (cytosol)
   Genes: k141_3_112

43. Nucleoside triphosphate pyrophosphorylase (itp), EC 3.6.1.-, 3.6.1.8, 3.6.1.9
   H2O + ITP => H+ + IMP + Diphosphate  (cytosol)
   Genes: k141_74_40 or k141_96_75

44. Cytosine deaminase, EC 3.5.4.1
   Cytosine + H2O + H+ => Ammonium + Uracil  (cytosol)
   Genes: k141_3_96

45. Cytidylate kinase (CMP), EC 2.7.4.14, 2.7.4.25
   ATP + CMP <=> ADP + CDP  (cytosol)
   Genes: k141_131_226 or k141_96_34

46. Nucleoside-diphosphate kinase (ATP:CDP), EC 2.7.4.6
   ATP + CDP <=> ADP + CTP  (cytosol)
   Genes: k141_41_241 or k141_9_34

47. Nucleoside-triphosphatase (CTP), EC 3.6.1.15, 3.6.1.5
   CTP + H2O => CDP + H+ + Phosphate  (cytosol)
   Genes: k141_3_112

48. Pyruvate kinase(4), EC 2.7.1.40
   CDP + H+ + Phosphoenolpyruvate => CTP + Pyruvate  (cytosol)
   Genes: k141_89_83

49. Nucleoside triphosphate pyrophosphorylase (ctp), EC 3.6.1.65, 3.6.1.8, 3.6.1.9
   CTP + H2O => CMP + H+ + Diphosphate  (cytosol)
   Genes: k141_41_194 or k141_96_75

50. Ribonucleoside triphosphate reductase  CTP, EC 1.17.4.2
   CTP + Reduced thioredoxin => DCTP + H2O + Oxidized thioredoxin  (cytosol)
   Genes: k141_131_39 or k141_3_91

51. DCTP deaminase, EC 3.5.4.13
   DCTP + H2O + H+ => DUTP + Ammonium  (cytosol)
   Genes: k141_121_77

52. DUTP diphosphatase, EC 3.6.1.-, 3.6.1.23, 3.6.1.9
   DUTP + H2O => DUMP + H+ + Diphosphate  (cytosol)
   Genes: k141_56_10 or k141_96_75

53. 5'-nucleotidase (dUMP), EC 3.1.3.5, 3.1.3.89
   DUMP + H2O => Deoxyuridine + Phosphate  (cytosol)
   Genes: k141_41_39

54. Deoxyuridine kinase (ATP:Deoxyuridine), EC 2.7.1.145, 2.7.1.21
   ATP + Deoxyuridine => ADP + DUMP + H+  (cytosol)
   Genes: k141_30_85

55. Thymidylate synthase, EC 2.1.1.45
   DUMP + 5,10-Methylenetetrahydrofolate => 7,8-Dihydrofolate + DTMP  (cytosol)
   Genes: k141_131_213

56. DTMP kinase, EC 2.7.4.12, 2.7.4.13, 2.7.4.9
   ATP + DTMP <=> ADP + DTDP  (cytosol)

57. Nucleoside-diphosphate kinase (ATP:dTDP), EC 2.7.4.6
   ATP + DTDP <=> ADP + DTTP  (cytosol)
   Genes: k141_41_241 or k141_9_34

58. Nucleoside triphosphate pyrophosphorylase (dttp), EC 3.6.1.19, 3.6.1.9
   DTTP + H2O => DTMP + H+ + Diphosphate  (cytosol)
   Genes: k141_92_16 or k141_96_75

59. 5'-nucleotidase (dTMP), EC 3.1.3.35, 3.1.3.5, 3.1.3.89
   DTMP + H2O => Phosphate + Thymidine  (cytosol)
   Genes: k141_41_39 or k141_76_25

60. Thymidine kinase (ATP:thymidine), EC 2.7.1.145, 2.7.1.21
   ATP + Thymidine => ADP + DTMP + H+  (cytosol)
   Genes: k141_30_85

61. Uridylate kinase (dUMP), EC 2.7.4.13, 2.7.4.4, 2.7.4.9
   ATP + DUMP <=> ADP + DUDP  (cytosol)
   Genes: k141_131_226 or k141_3_104

62. Nucleoside-diphosphate kinase (ATP:dUDP), EC 2.7.4.6
   ATP + DUDP <=> ADP + DUTP  (cytosol)
   Genes: k141_41_241 or k141_9_34

63. Nucleoside-diphosphate kinase (ATP:dCDP), EC 2.7.4.6
   ATP + DCDP <=> ADP + DCTP  (cytosol)
   Genes: k141_41_241 or k141_9_34

64. Nucleoside triphosphate pyrophosphorylase (dctp), EC 3.6.1.12, 3.6.1.65, 3.6.1.9
   DCTP + H2O => DCMP + H+ + Diphosphate  (cytosol)
   Genes: k141_41_194 or k141_96_75

65. Cytidylate kinase (dCMP), EC 2.7.4.13, 2.7.4.14, 2.7.4.25
   ATP + DCMP <=> ADP + DCDP  (cytosol)
   Genes: k141_131_226

66. 5'-nucleotidase (dCMP), EC 3.1.3.5, 3.1.3.89
   DCMP + H2O => Deoxycytidine + Phosphate  (cytosol)
   Genes: k141_41_39 or k141_76_25

67. Deoxycytidine deaminase, EC 3.5.4.5
   Deoxycytidine + H2O + H+ => Deoxyuridine + Ammonium  (cytosol)
   Genes: k141_121_77

68. Ribonucleoside-triphosphate reductase (CTP) (flavodoxin)
   CTP + Flavodoxin (reduced) - obsolete => DCTP + Flavodoxin (oxidized) - obsolete + H2O  (cytosol)
   Genes: (k141_131_39 and k141_17_31) or (k141_131_39 and k141_22_31) or (k141_131_39 and k141_131_40 and k141_17_31) or (k141_131_39 and k141_131_40 and k141_22_31)

69. Ribonucleoside-diphosphate reductase (CDP), EC 1.17.4.1
   CDP + Reduced thioredoxin => DCDP + H2O + Oxidized thioredoxin  (cytosol)
   Genes: k141_10_7 or k141_113_45 or k141_3_8 or k141_3_91

70. Diguanylate cyclase
   2 GTP => Cyclic diguanosine monophosphate + 2 Diphosphate  (cytosol)
   Genes: k141_112_126 or k141_17_38 or k141_20_10 or k141_53_6 or k141_90_23

71. GTP diphosphohydrolase, EC 3.6.1.5
   GTP + 2 H2O => GMP + 2 H+ + 2 Phosphate  (cytosol)
   Genes: k141_76_30

72. GTP amine hydrolysis (spontaneous)
   GTP + H2O + H+ => Ammonium + XTP  (cytosol)
   Genes: none (spontaneous)

73. Nucleoside triphosphate pyrophosphorylase (xtp), EC 3.6.1.-, 3.6.1.66
   H2O + XTP => H+ + Diphosphate + Xanthosine 5'-phosphate  (cytosol)
   Genes: k141_74_40 or k141_96_75

74. Guanylate cyclase, EC 4.6.1.1, 4.6.1.2
   GTP => 3',5'-Cyclic GMP + Diphosphate  (cytosol)
   Genes: k141_17_38 or k141_89_9

75. 3',5'-cyclic-nucleotide phosphodiesterase, EC 3.1.4.17, 3.1.4.35
   3',5'-Cyclic GMP + H2O => GMP + H+  (cytosol)
   Genes: k141_121_130

76. Linear diguanylate phosphodiesterase
   5-Phosphoguanylyl(3->5)guanosine + H2O => 2 GMP + H+  (cytosol)

77. Nucleoside-diphosphate kinase (ATP:GDP), EC 2.7.4.6
   ATP + GDP <=> ADP + GTP  (cytosol)
   Genes: k141_41_241 or k141_9_34

78. Nucleoside-diphosphate kinase (ATP:UDP), EC 2.7.4.6
   ATP + UDP <=> ADP + UTP  (cytosol)
   Genes: k141_41_241 or k141_9_34

79. Nucleoside triphosphate pyrophosphorylase (utp), EC 3.6.1.8, 3.6.1.9
   H2O + UTP => H+ + Diphosphate + UMP  (cytosol)
   Genes: k141_92_16 or k141_96_75

80. Ribonucleoside triphosphate reductase  UTP, EC 1.17.4.2
   Reduced thioredoxin + UTP => DUTP + H2O + Oxidized thioredoxin  (cytosol)
   Genes: k141_131_39 or k141_3_91

81. Ribonucleoside-triphosphate reductase (UTP) (flavodoxin)
   Flavodoxin (reduced) - obsolete + UTP => DUTP + Flavodoxin (oxidized) - obsolete + H2O  (cytosol)
   Genes: (k141_131_39 and k141_17_31) or (k141_131_39 and k141_22_31) or (k141_131_39 and k141_131_40 and k141_17_31) or (k141_131_39 and k141_131_40 and k141_22_31)

82. Nicotinate-nucleotide adenylyltransferase, EC 2.7.7.1, 2.7.7.18
   ATP + H+ + Nicotinate D-ribonucleotide <=> Deamino-NAD+ + Diphosphate  (cytosol)
   Genes: k141_131_127

83. 5'-nucleotidase (XMP), EC 3.1.3.5
   H2O + Xanthosine 5'-phosphate => Phosphate + Xanthosine  (periplasm)
   Genes: k141_97_13

84. 5'-nucleotidase (IMP), EC 3.1.3.5, 3.1.3.99
   H2O + IMP => Inosine + Phosphate  (periplasm)
   Genes: k141_97_13

85. 5'-nucleotidase (dIMP) (periplasm)
   DIMP C10H12N4O7P + H2O => Deoxyinosine + Phosphate  (periplasm)
   Genes: k141_97_13

86. 5'-nucleotidase (dUMP), EC 3.1.3.5, 3.1.3.89
   DUMP + H2O => Deoxyuridine + Phosphate  (periplasm)
   Genes: k141_97_13

87. 5'-nucleotidase (UMP), EC 3.1.3.5
   H2O + UMP => Phosphate + Uridine  (periplasm)
   Genes: k141_97_13

88. 5'-nucleotidase (dCMP), EC 3.1.3.5, 3.1.3.89
   DCMP + H2O => Deoxycytidine + Phosphate  (periplasm)
   Genes: k141_97_13

89. 5'-nucleotidase (CMP), EC 3.1.3.5, 3.1.3.91
   CMP + H2O => Cytidine + Phosphate  (cytosol)
   Genes: k141_41_39 or k141_76_25

90. Cytidine deaminase, EC 3.5.4.5
   Cytidine + H2O + H+ => Ammonium + Uridine  (cytosol)
   Genes: k141_117_27

91. ATP:cytidine 5'-phosphotransferase, EC 2.7.1.213, 2.7.1.48
   ATP + Cytidine => ADP + CMP + H+  (cytosol)
   Genes: k141_113_80 or k141_23_12

92. Cytidine kinase (GTP), EC 2.7.1.213, 2.7.1.48
   Cytidine + GTP => CMP + GDP + H+  (cytosol)
   Genes: k141_113_80 or k141_23_12

93. 5'-nucleotidase (dTMP), EC 3.1.3.35, 3.1.3.5, 3.1.3.89
   DTMP + H2O => Phosphate + Thymidine  (periplasm)
   Genes: k141_97_13

94. 5'-nucleotidase (dAMP), EC 3.1.3.5, 3.1.3.89
   DAMP + H2O => Deoxyadenosine + Phosphate  (periplasm)
   Genes: k141_97_13

95. 5'-nucleotidase (AMP), EC 3.1.3.5
   AMP + H2O => Adenosine + Phosphate  (cytosol)
   Genes: k141_41_39 or k141_76_25 or k141_97_13

96. Adenosine deaminase, EC 3.5.4.4
   Adenosine + H2O + H+ => Inosine + Ammonium  (cytosol)
   Genes: k141_3_96

97. Adenosine kinase, EC 2.7.1.20, 2.7.1.74
   Adenosine + ATP => ADP + AMP + H+  (cytosol)
   Genes: k141_89_40 or k141_9_34

98. 5'-nucleotidase (dGMP), EC 3.1.3.5, 3.1.3.89
   DGMP + H2O => Deoxyguanosine + Phosphate  (periplasm)
   Genes: k141_97_13

99. Nucleoside-triphosphatase (GTP), EC 3.6.1.15, 3.6.1.5, 3.6.5.1, 3.6.5.2, 3.6.5.3, 3.6.5.4, 3.6.5.5, 3.6.5.6
   GTP + H2O => GDP + H+ + Phosphate  (cytosol)
   Genes: k141_118_10 or k141_3_112 or k141_3_120 or k141_55_38 or k141_76_7 or (k141_3_31 and k141_55_26 and k141_55_38 and k141_74_40)

100. Nucleoside triphosphate pyrophosphorylase (gtp), EC 3.6.1.-, 3.6.1.8, 3.6.1.9
   GTP + H2O => GMP + H+ + Diphosphate  (cytosol)
   Genes: k141_89_56 or k141_96_75

101. Nucleoside triphosphate pyrophosphorylase (atp), EC 3.6.1.8, 3.6.1.9
   ATP + H2O => AMP + H+ + Diphosphate  (cytosol)
   Genes: k141_96_75

102. Nucleoside triphosphate tripolyhydrolase
   GTP + H2O => Guanosine + Inorganic triphosphate  (cytosol)
   Genes: k141_56_11

103. Pyruvate kinase(2), EC 2.7.1.40
   H+ + Phosphoenolpyruvate + UDP => Pyruvate + UTP  (cytosol)
   Genes: k141_89_83

104. Pyruvate kinase(3), EC 2.7.1.40
   GDP + H+ + Phosphoenolpyruvate => GTP + Pyruvate  (cytosol)
   Genes: k141_89_83

105. Ribonucleoside-diphosphate reductase (ADP), EC 1.17.4.1
   ADP + Reduced thioredoxin => DADP + H2O + Oxidized thioredoxin  (cytosol)
   Genes: k141_10_7 or k141_113_45 or k141_3_8 or k141_3_91

106. Deoxyadenylate kinase, EC 2.7.4.11, 2.7.4.13, 2.7.4.3
   ATP + DAMP <=> ADP + DADP  (cytosol)
   Genes: k141_9_34

107. Nucleoside-diphosphate kinase (ATP:dADP), EC 2.7.4.6
   ATP + DADP <=> ADP + DATP  (cytosol)
   Genes: k141_41_241 or k141_9_34

108. DATP amine hydrolysis (spontaneous)
   DATP + H2O + H+ => DITP(4-) + Ammonium  (cytosol)
   Genes: none (spontaneous)

109. Nucleoside-triphosphatase (dITP)
   DITP(4-) + H2O => DIDP; 2'-deoxyinosine-5'-diphosphate(3-) + H+ + Phosphate  (cytosol)
   Genes: k141_74_40

110. Nucleoside triphosphate pyrophosphorylase (ditp), EC 3.6.1.-, 3.6.1.66
   DITP(4-) + H2O => DIMP C10H12N4O7P + H+ + Diphosphate  (cytosol)
   Genes: k141_74_40 or k141_96_75

111. 5'-nucleotidase (dIMP)
   DIMP C10H12N4O7P + H2O => Deoxyinosine + Phosphate  (cytosol)

112. Nucleoside triphosphate pyrophosphorylase (datp), EC 3.6.1.19, 3.6.1.9
   DATP + H2O => DAMP + H+ + Diphosphate  (cytosol)
   Genes: k141_96_75

113. 5'-nucleotidase (dAMP), EC 3.1.3.5, 3.1.3.89
   DAMP + H2O => Deoxyadenosine + Phosphate  (cytosol)
   Genes: k141_41_39 or k141_76_25 or k141_97_13

114. Deoxyadenosine deaminase, EC 3.5.4.4
   Deoxyadenosine + H2O + H+ => Deoxyinosine + Ammonium  (cytosol)
   Genes: k141_3_96

115. Ribonucleoside-diphosphate reductase (GDP), EC 1.17.4.1
   GDP + Reduced thioredoxin => DGDP + H2O + Oxidized thioredoxin  (cytosol)
   Genes: k141_10_7 or k141_113_45 or k141_3_8 or k141_3_91

116. Deoxyguanylate kinase (dGMP:ATP), EC 2.7.4.12, 2.7.4.13, 2.7.4.8
   ATP + DGMP <=> ADP + DGDP  (cytosol)
   Genes: k141_131_125

117. Nucleoside-diphosphate kinase (ATP:dGDP), EC 2.7.4.6
   ATP + DGDP <=> ADP + DGTP  (cytosol)
   Genes: k141_41_241 or k141_9_34

118. Nucleoside triphosphate pyrophosphorylase (dgtp), EC 3.6.1.-, 3.6.1.19, 3.6.1.9
   DGTP + H2O => DGMP + H+ + Diphosphate  (cytosol)
   Genes: k141_89_56 or k141_96_75

119. 5'-nucleotidase (dGMP), EC 3.1.3.5, 3.1.3.89
   DGMP + H2O => Deoxyguanosine + Phosphate  (cytosol)
   Genes: k141_41_39 or k141_76_25 or k141_97_13

120. Nucleoside triphosphate tripolyhydrolase, EC 3.1.5.1
   DGTP + H2O => Deoxyguanosine + Inorganic triphosphate  (cytosol)
   Genes: k141_56_11

121. Ribonucleoside-diphosphate reductase (UDP), EC 1.17.4.1
   Reduced thioredoxin + UDP => DUDP + H2O + Oxidized thioredoxin  (cytosol)
   Genes: k141_10_7 or k141_113_45 or k141_3_8 or k141_3_91

122. Ribonucleoside triphosphate reductase  ATP, EC 1.17.4.2
   ATP + Reduced thioredoxin => DATP + H2O + Oxidized thioredoxin  (cytosol)
   Genes: k141_131_39 or k141_3_91

123. Ribonucleoside-triphosphate reductase (ATP) (flavodoxin)
   ATP + Flavodoxin (reduced) - obsolete => DATP + Flavodoxin (oxidized) - obsolete + H2O  (cytosol)
   Genes: (k141_131_39 and k141_17_31) or (k141_131_39 and k141_22_31) or (k141_131_39 and k141_131_40 and k141_17_31) or (k141_131_39 and k141_131_40 and k141_22_31)

124. Ribonucleoside triphosphate reductase  GTP, EC 1.17.4.2
   GTP + Reduced thioredoxin => DGTP + H2O + Oxidized thioredoxin  (cytosol)
   Genes: k141_131_39 or k141_3_91

125. Ribonucleoside-triphosphate reductase (GTP) (flavodoxin)
   Flavodoxin (reduced) - obsolete + GTP => DGTP + Flavodoxin (oxidized) - obsolete + H2O  (cytosol)
   Genes: (k141_131_39 and k141_17_31) or (k141_131_39 and k141_22_31) or (k141_131_39 and k141_131_40 and k141_17_31) or (k141_131_39 and k141_131_40 and k141_22_31)